WT (anicetdji/metabolic-modelling): Cofactor and Prosthetic Group Biosynthesis (part 1 of 2)
Organism: Escherichia coli str. K-12 substr. MG1655
221 reactions and 186 genes.
The model file names no subsystems; reactions are grouped by the subsystem or pathway that their identifiers have in BiGG, VMH, KEGG or MetaCyc, so a group may be only a fragment of its pathway.

1. P-aminobenzoyl-glutamate hydrolase (4ABZGLUH)
   4-aminobenzoyl-glutamate + H2O <=> 4-Aminobenzoate + L-Glutamate  (cytosol)
   Genes: abgB [b1337] and abgA [b1338]

2. Dihydropteroate synthase (DHPS2), EC 2.5.1.15
   4-Aminobenzoate + 6-hydroxymethyl-dihydropterin pyrophosphate => Dihydropteroate + Diphosphate  (cytosol)
   Genes: folP [b3177]

3. Dihydrofolate synthase (DHFS), EC 6.3.2.12, 6.3.2.17
   ATP + Dihydropteroate + L-Glutamate => ADP + 7,8-Dihydrofolate + H+ + Phosphate  (cytosol)
   Genes: folC [b2315]

4. Dihydrofolate reductase (DHFR), EC 1.5.1.3
   7,8-Dihydrofolate + H+ + NADPH <=> NADP+ + 5,6,7,8-Tetrahydrofolate  (cytosol)
   Genes: folM [b1606] or folA [b0048]

5. Gamma-glutamylcysteine synthetase (GLUCYS), EC 6.3.2.2
   ATP + L-Cysteine + L-Glutamate => ADP + Gamma-L-Glutamyl-L-cysteine + H+ + Phosphate  (cytosol)
   Genes: gshA [b2688]

6. Glutathione synthetase (GTHS), EC 6.3.2.3
   ATP + Gamma-L-Glutamyl-L-cysteine + Glycine => ADP + Reduced glutathione + H+ + Phosphate  (cytosol)
   Genes: gshB [b2947]

7. Formaldehyde glutathione ligase (spontaneous) (FALGTHLs), EC 4.4.1.22
   Formaldehyde + Reduced glutathione <=> Hydroxymethylglutathione  (cytosol)
   Genes: none (spontaneous)

8. Formaldehyde dehydrogenase (FALDH2), EC 1.1.1, 1.1.1.284
   Hydroxymethylglutathione + NAD+ <=> S-Formylglutathione + H+ + NADH  (cytosol)
   Genes: frmA [b0356]

9. S-Formylglutathione hydralase (SFGTHi), EC 3.1.2.12
   S-Formylglutathione + H2O => Formate + Reduced glutathione + H+  (cytosol)
   Genes: yeiG [b2154] or frmB [b0355]

10. Glutathione oxidoreductase (GTHOr), EC 1.8.1.7
   Oxidized glutathione + H+ + NADPH <=> 2 Reduced glutathione + NADP+  (cytosol)
   Genes: gor [b3500]

11. Glutamyl-tRNA synthetase (GLUTRS), EC 6.1.1, 6.1.1.17, 6.1.1.24
   ATP + L-Glutamate + TRNA (Glu) => AMP + L-Glutamyl-tRNA(Glu) + Diphosphate  (cytosol)
   Genes: gltX [b2400]

12. Glutamyl-tRNA reductase (GLUTRR), EC 1.2.1.70
   L-Glutamyl-tRNA(Glu) + H+ + NADPH => L-Glutamate 1-semialdehyde + NADP+ + TRNA (Glu)  (cytosol)
   Genes: hemA [b1210]

13. Glutamate-1-semialdehyde aminotransferase (G1SAT), EC 5.4.3.8
   L-Glutamate 1-semialdehyde <=> 5-Amino-4-oxopentanoate  (cytosol)
   Genes: hemL [b0154]

14. Porphobilinogen synthase (PPBNGS), EC 4.2.1.24
   2 5-Amino-4-oxopentanoate => 2 H2O + H+ + Porphobilinogen  (cytosol)
   Genes: hemB [b0369]

15. Hydroxymethylbilane synthase (HMBS), EC 2.5.1.61, 4.3.1.8
   H2O + 4 Porphobilinogen => Hydroxymethylbilane + 4 Ammonium  (cytosol)
   Genes: hemC [b3805]

16. Uroporphyrinogen-III synthase (UPP3S), EC 4.2.1.75
   Hydroxymethylbilane => H2O + Uroporphyrinogen III  (cytosol)
   Genes: hemD [b3804]

17. Uroporphyrinogen methyltransferase (UPP3MT), EC 2.1.1.107
   2 S-Adenosyl-L-methionine + Uroporphyrinogen III => 2 S-Adenosyl-L-homocysteine + Dihydrosirohydrochlorin + H+  (cytosol)
   Genes: cysG [b3368]

18. Sirohydrochlorin dehydrogenase (NAD) (SHCHD2), EC 1.3.1.76
   Dihydrosirohydrochlorin + NAD+ => H+ + NADH + Sirohydrochlorin  (cytosol)
   Genes: cysG [b3368]

19. Sirohydrochlorin ferrochelatase (SHCHF), EC 4.99.1.4
   Fe2+ + Sirohydrochlorin => 3 H+ + Siroheme  (cytosol)
   Genes: cysG [b3368]

20. Uroporphyrinogen decarboxylase (uroporphyrinogen III) (UPPDC1), EC 4.1.1.37
   4 H+ + Uroporphyrinogen III => 4 CO2 + Coproporphyrinogen III  (cytosol)
   Genes: hemE [b3997]

21. Coproporphyrinogen oxidase (O2 required) (CPPPGO), EC 1.3.3.3
   Coproporphyrinogen III + 2 H+ + O2 => 2 CO2 + 2 H2O + Protoporphyrinogen IX  (cytosol)
   Genes: hemF [b2436]

22. Protoporphyrinogen oxidase (aerobic) (PPPGO), EC 1.3.3.4
   1.5 O2 + Protoporphyrinogen IX => 3 H2O + Protoporphyrin  (cytosol)
   Genes: hemG [b3850]

23. Ferrochelatase (FCLT), EC 4.99.1.1
   Fe2+ + Protoporphyrin => 2 H+ + Protoheme  (cytosol)
   Genes: hemH [b0475] or yfeX [b2431] or efeB [b1019]

24. Heme O synthase (HEMEOS), EC 2.5.1.-
   Farnesyl diphosphate + H2O + Protoheme => Heme O + Diphosphate  (cytosol)
   Genes: cyoE [b0428]

25. Protoporphyrinogen oxidase (anaerobic) (PPPGO3), EC 1.3.3.4
   3 Fumarate + Protoporphyrinogen IX => Protoporphyrin + 3 Succinate  (cytosol)
   Genes: hemG [b3850]

26. Oxygen Independent coproporphyrinogen-III oxidase (CPPPGO2), EC 1.3.98.3, 1.3.99.22
   2 S-Adenosyl-L-methionine + Coproporphyrinogen III => 2 CO2 + 2 5'-Deoxyadenosine + 2 L-Methionine + Protoporphyrinogen IX  (cytosol)
   Genes: hemN [b3867]

27. 5'-deoxyadenosine nuclosidase (5DOAN)
   5'-Deoxyadenosine + H2O => 5'-deoxyribose + Adenine  (cytosol)
   Genes: mtn [b0159]

28. O-Phospho-4-hydroxy-L-threonine:2-oxoglutarate aminotransferase (OHPBAT), EC 2.6.1.52
   L-Glutamate + 2-Oxo-3-hydroxy-4-phosphobutanoate <=> 2-Oxoglutarate + O-Phospho-4-hydroxy-L-threonine  (cytosol)
   Genes: serC [b0907]

29. 2-succinyl-5-enolpyruvyl-6-hydroxy-3-cyclohexene-1-carboxylate synthase (SEPHCHCS), EC 2.2.1.9
   2-Oxoglutarate + H+ + Isochorismate => 2-succinyl-5-enolpyruvyl-6-hydroxy-3-cyclohexene-1-carboxylate + CO2  (cytosol)
   Genes: menD [b2264]

30. 2-succinyl-6-hydroxy-2,4-cyclohexadiene 1-carboxylate synthase (SHCHCS3), EC 4.2.99.20
   2-succinyl-5-enolpyruvyl-6-hydroxy-3-cyclohexene-1-carboxylate => 2-Succinyl-6-hydroxy-2,4-cyclohexadiene-1-carboxylate + Pyruvate  (cytosol)
   Genes: menH [b2263]

31. O-succinylbenzoate-CoA synthase (SUCBZS), EC 4.2.1.113
   2-Succinyl-6-hydroxy-2,4-cyclohexadiene-1-carboxylate => H2O + O-Succinylbenzoate  (cytosol)
   Genes: menC [b2261]

32. O-succinylbenzoate-CoA ligase (SUCBZL), EC 6.2.1.26
   ATP + CoA + O-Succinylbenzoate => AMP + Diphosphate + O-Succinylbenzoyl-CoA  (cytosol)
   Genes: menE [b2260]

33. 1,4-dihydroxy-2-napthoyl-CoA synthase (DHNCOAS)
   H+ + O-Succinylbenzoyl-CoA => 1,4-dihydroxy-2-napthoyl-CoA + H2O  (cytosol)
   Genes: menB [b2262]

34. 1,4-dihydroxy-2-napthoyl-CoA thioesterase (DHNCOAT)
   1,4-dihydroxy-2-napthoyl-CoA + H2O => CoA + 1,4-Dihydroxy-2-naphthoate + H+  (cytosol)
   Genes: menI [b1686]

35. 1,4-dihydroxy-2-naphthoate octaprenyltransferase (DHNAOT4), EC 2.5.1.74
   1,4-Dihydroxy-2-naphthoate + H+ + All-trans-Octaprenyl diphosphate => 2-Demethylmenaquinol 8 + CO2 + Diphosphate  (cytosol)
   Genes: menA [b3930]

36. S-adenosylmethione:2-demthylmenaquinole methyltransferase (menaquinone 8) (AMMQLT8), EC 2.1.1.163
   2-Demethylmenaquinol 8 + S-Adenosyl-L-methionine => S-Adenosyl-L-homocysteine + H+ + Menaquinol 8  (cytosol)
   Genes: ubiE [b3833]

37. 1-deoxy-D-xylulose 5-phosphate synthase (DXPS), EC 2.2.1.7
   Glyceraldehyde 3-phosphate + H+ + Pyruvate => CO2 + 1-deoxy-D-xylulose 5-phosphate  (cytosol)
   Genes: dxs [b0420]

38. 1-deoxy-D-xylulose reductoisomerase (DXPRIi), EC 1.1.1.267
   1-deoxy-D-xylulose 5-phosphate + H+ + NADPH => 2-C-methyl-D-erythritol 4-phosphate + NADP+  (cytosol)
   Genes: dxr [b0173]

39. 2-C-methyl-D-erythritol 4-phosphate cytidylyltransferase (MEPCT), EC 2.7.7.60
   2-C-methyl-D-erythritol 4-phosphate + CTP + H+ => 4-(cytidine 5'-diphospho)-2-C-methyl-D-erythritol + Diphosphate  (cytosol)
   Genes: ispD [b2747]

40. 4-(cytidine 5'-diphospho)-2-C-methyl-D-erythritol kinase (CDPMEK), EC 2.7.1.148
   4-(cytidine 5'-diphospho)-2-C-methyl-D-erythritol + ATP => 2-phospho-4-(cytidine 5'-diphospho)-2-C-methyl-D-erythritol + ADP + H+  (cytosol)
   Genes: ispE [b1208]

41. 2-C-methyl-D-erythritol 2,4-cyclodiphosphate synthase (MECDPS), EC 4.6.1.12
   2-phospho-4-(cytidine 5'-diphospho)-2-C-methyl-D-erythritol => 2-C-methyl-D-erythritol 2,4-cyclodiphosphate + CMP  (cytosol)
   Genes: ispF [b2746]

42. 2C-methyl-D-erythritol 2,4 cyclodiphosphate dehydratase (MECDPDH5)
   2-C-methyl-D-erythritol 2,4-cyclodiphosphate + 2 Flavodoxin reduced + H+ => 2 Flavodoxin semi oxidized + 1-hydroxy-2-methyl-2-(E)-butenyl 4-diphosphate + H2O  (cytosol)
   Genes: (ispG [b2515] and fldB [b2895]) or (ispG [b2515] and fldA [b0684])

43. 1-hydroxy-2-methyl-2-(E)-butenyl 4-diphosphate reductase (dmpp) (DMPPS), EC 1.17.1.2
   1-hydroxy-2-methyl-2-(E)-butenyl 4-diphosphate + H+ + NADH => Dimethylallyl diphosphate + H2O + NAD+  (cytosol)
   Genes: ispH [b0029]

44. Dimethylallyltranstransferase (DMATT), EC 2.5.1.1
   Dimethylallyl diphosphate + Isopentenyl diphosphate => Geranyl diphosphate + Diphosphate  (cytosol)
   Genes: ispA [b0421]

45. Geranyltranstransferase (GRTT), EC 2.5.1.10
   Geranyl diphosphate + Isopentenyl diphosphate => Farnesyl diphosphate + Diphosphate  (cytosol)
   Genes: ispA [b0421]

46. Octaprenyl pyrophosphate synthase (OCTDPS), EC 2.5.1.90
   Farnesyl diphosphate + 5 Isopentenyl diphosphate => All-trans-Octaprenyl diphosphate + 5 Diphosphate  (cytosol)
   Genes: ispB [b3187]

47. Hydroxybenzoate octaprenyltransferase (HBZOPT), EC 2.5.1.39
   4-Hydroxybenzoate + All-trans-Octaprenyl diphosphate => 3-Octaprenyl-4-hydroxybenzoate + Diphosphate  (cytosol)
   Genes: ubiA [b4040]

48. Octaprenyl-hydroxybenzoate decarboxylase (OPHBDC), EC 4.1.1.98
   3-Octaprenyl-4-hydroxybenzoate + H+ => 2-Octaprenylphenol + CO2  (cytosol)
   Genes: ubiD [b3843]

49. 2-Octaprenylphenol hydroxylase (anaerobic) (OPHHX3)
   2-Octaprenylphenol + 2 ATP + 3 H2O + NAD+ => 2-Octaprenyl-6-hydroxyphenol + 2 ADP + 3 H+ + NADH + 2 Phosphate  (cytosol)

50. 2-octaprenyl-6-hydroxyphenol methylase (OHPHM), EC 2.1.1.222
   2-Octaprenyl-6-hydroxyphenol + S-Adenosyl-L-methionine => 2-Octaprenyl-6-methoxyphenol + S-Adenosyl-L-homocysteine + H+  (cytosol)
   Genes: ubiG [b2232]

51. 2-octaprenyl-6-methoxyphenol hydroxylase (NADPH) (OMPHHXy)
   2-Octaprenyl-6-methoxyphenol + H+ + NADPH + O2 => 2-Octaprenyl-6-methoxy-1,4-benzoquinol + H2O + NADP+  (cytosol)
   Genes: ubiH [b2907]

52. 2-Octaprenyl-6-methoxy-benzoquinol methylase (OMBZLM), EC 2.1.1.201
   2-Octaprenyl-6-methoxy-1,4-benzoquinol + S-Adenosyl-L-methionine => 2-Octaprenyl-3-methyl-6-methoxy- 1,4-benzoquinol + S-Adenosyl-L-homocysteine + H+  (cytosol)
   Genes: ubiE [b3833]

53. 2-Octaprenyl-3-methyl-6-methoxy-1,4-benzoquinol hydroxylase (anaerobic) (OMMBLHX3)
   2-Octaprenyl-3-methyl-6-methoxy- 1,4-benzoquinol + 2 ATP + 3 H2O + NAD+ => 2-Octaprenyl-3-methyl-5-hydroxy-6-methoxy-1,4-benzoquinol + 2 ADP + 3 H+ + NADH + 2 Phosphate  (cytosol)

54. 3-Dimethylubiquinonol 3-methyltransferase (DMQMT), EC 2.1.1.64
   2-Octaprenyl-3-methyl-5-hydroxy-6-methoxy-1,4-benzoquinol + S-Adenosyl-L-methionine => S-Adenosyl-L-homocysteine + H+ + Ubiquinol-8  (cytosol)
   Genes: ubiG [b2232]

55. 2-Octaprenyl-3-methyl-6-methoxy-1,4-benzoquinol hydroxylase (NADPHl) (OMMBLHXy)
   2-Octaprenyl-3-methyl-6-methoxy- 1,4-benzoquinol + H+ + NADPH + O2 => 2-Octaprenyl-3-methyl-5-hydroxy-6-methoxy-1,4-benzoquinol + H2O + NADP+  (cytosol)
   Genes: ubiF [b0662]

56. 2-Octaprenylphenol hydroxylase (NADPH) (OPHHXy)
   2-Octaprenylphenol + H+ + NADPH + O2 => 2-Octaprenyl-6-hydroxyphenol + H2O + NADP+  (cytosol)
   Genes: ubiI [b2906]

57. Undecaprenyl diphosphate synthase (UDCPDPS), EC 2.5.1, 2.5.1.31, 2.5.1.
   Farnesyl diphosphate + 8 Isopentenyl diphosphate => 8 Diphosphate + Undecaprenyl diphosphate  (cytosol)
   Genes: ispU [b0174]

58. Isopentenyl-diphosphate D-isomerase (IPDDI), EC 5.3.3.2
   Isopentenyl diphosphate <=> Dimethylallyl diphosphate  (cytosol)
   Genes: idi [b2889]

59. 1-hydroxy-2-methyl-2-(E)-butenyl 4-diphosphate reductase (ipdp) (IPDPS), EC 1.17.1.2
   1-hydroxy-2-methyl-2-(E)-butenyl 4-diphosphate + H+ + NADH => H2O + Isopentenyl diphosphate + NAD+  (cytosol)
   Genes: ispH [b0029]

60. Pyridoxine 5'-phosphate synthase (PDX5PS)
   1-deoxy-D-xylulose 5-phosphate + NAD+ + O-Phospho-4-hydroxy-L-threonine => CO2 + 2 H2O + H+ + NADH + Pyridoxine 5'-phosphate + Phosphate  (cytosol)
   Genes: pdxJ [b2564] and pdxA [b0052]

61. Pyridoxine 5'-phosphate oxidase (anaerboic (PDX5PO2)
   NAD+ + Pyridoxine 5'-phosphate => H+ + NADH + Pyridoxal 5'-phosphate  (cytosol)

62. D-alanine transaminase (ALATA_D2)
   D-Alanine + Pyridoxal 5'-phosphate => Pyridoxamine 5'-phosphate + Pyruvate  (cytosol)
   Genes: glyA [b2551] or ltaE [b0870]

63. Hypothetical enyme (HYPOE), EC 3.1.3.74
   H2O + Pyridoxamine 5'-phosphate => Phosphate + Pyridoxamine  (cytosol)

64. Pyridoxamine kinase (PYDAMK), EC 2.7.1.35
   ATP + Pyridoxamine => ADP + H+ + Pyridoxamine 5'-phosphate  (cytosol)
   Genes: pdxK [b2418]

65. Pyridoxamine 5'-phosphate oxidase (PYAM5PO), EC 1.4.3.5
   H2O + O2 + Pyridoxamine 5'-phosphate => Hydrogen peroxide + Ammonium + Pyridoxal 5'-phosphate  (cytosol)
   Genes: pdxH [b1638]

66. Alanine transaminase (ALATA_L2)
   L-Alanine + Pyridoxal 5'-phosphate => Pyridoxamine 5'-phosphate + Pyruvate  (cytosol)
   Genes: ltaE [b0870] or glyA [b2551]

67. Pyridoxal 5-phosphate phosphatase (PYDXPP), EC 3.1.3.74
   H2O + Pyridoxal 5'-phosphate => Phosphate + Pyridoxal  (cytosol)
   Genes: cof [b0446] or yigL [b3826] or ybhA [b0766] or umpH [b0675]

68. Pyridoxal kinase (PYDXK), EC 2.7.1.35
   ATP + Pyridoxal => ADP + H+ + Pyridoxal 5'-phosphate  (cytosol)
   Genes: pdxK [b2418] or pdxY [b1636]

69. Pyridoxine 5'-phosphate oxidase (PDX5POi), EC 1.4.3.5
   O2 + Pyridoxine 5'-phosphate => Hydrogen peroxide + Pyridoxal 5'-phosphate  (cytosol)
   Genes: pdxH [b1638]

70. Pyridoxine 5-phosphate phosphatase (PDXPP), EC 3.1.3.74
   H2O + Pyridoxine 5'-phosphate => Phosphate + Pyridoxine  (cytosol)
   Genes: ybhA [b0766]

71. Pyridoxine kinase (PYDXNK), EC 2.7.1.35
   ATP + Pyridoxine => ADP + H+ + Pyridoxine 5'-phosphate  (cytosol)
   Genes: pdxK [b2418]

72. Thiazole phosphate synthesis (THZPSN3)
   ATP + Dehydroglycine + 1-deoxy-D-xylulose 5-phosphate + H+ + IscS with bound sulfur + NADPH => 4-Methyl-5-(2-phosphoethyl)-thiazole + AMP + CO2 + 2 H2O + IscS sulfur acceptor protein + NADP+ + Diphosphate  (cytosol)
   Genes: thiI [b0423] and thiH [b3990] and iscS [b2530] and thiF [b3992] and thiS [b4407]

73. Thiamine-phosphate diphosphorylase (TMPPP), EC 2.5.1.3
   2-Methyl-4-amino-5-hydroxymethylpyrimidine diphosphate + 4-Methyl-5-(2-phosphoethyl)-thiazole + H+ => Diphosphate + Thiamin monophosphate  (cytosol)
   Genes: thiE [b3993]

74. Thiamine-phosphate kinase (TMPK), EC 2.7.4.16
   ATP + Thiamin monophosphate => ADP + Thiamine diphosphate  (cytosol)
   Genes: thiL [b0417]

75. Thiamin pyrophosphatase (TDP), EC 3.6.1, 3.6.1.-, 3.6.1.15
   H2O + Thiamine diphosphate => H+ + Phosphate + Thiamin monophosphate  (cytosol)
   Genes: nudJ [b1134]

76. ThDP adenylyl transferase (ThDPAT), EC 2.7.7
   ADP + H+ + Thiamine diphosphate => Adenosine thiamine triphosphate + Phosphate  (cytosol)

77. ISC Cysteine desulfuration (ICYSDS)
   L-Cysteine + IscS sulfur acceptor protein => L-Alanine + IscS with bound sulfur  (cytosol)
   Genes: iscS [b2530]

78. 8-amino-7-oxononanoate synthase (AOXSr2), EC 2.3.1.47
   L-Alanine + Pimeloyl-[acyl-carrier protein] => 8-Amino-7-oxononanoate + Acyl carrier protein + CO2  (cytosol)
   Genes: bioF [b0776]

79. Adenosylmethionine-8-amino-7-oxononanoate transaminase (AMAOTr), EC 2.6.1.62
   8-Amino-7-oxononanoate + S-Adenosyl-L-methionine <=> S-Adenosyl-4-methylthio-2-oxobutanoate + 7,8-Diaminononanoate  (cytosol)
   Genes: bioA [b0774]

80. Dethiobiotin synthase (DBTS), EC 6.3.3.3
   ATP + CO2 + 7,8-Diaminononanoate => ADP + Dethiobiotin + 3 H+ + Phosphate  (cytosol)
   Genes: bioD [b0778]

81. Biotin synthase (BTS5)
   [2Fe-2S] iron-sulfur cluster + S-Adenosyl-L-methionine + Dethiobiotin => [2Fe-1S] desulfurated iron-sulfur cluster + Biotin + 5'-Deoxyadenosine + H+ + L-Methionine  (cytosol)
   Genes: bioB [b0775]

82. ISC [2Fe-2S] regeneration (I2FE2SR)
   [2Fe-1S] desulfurated iron-sulfur cluster + IscS with bound sulfur + IscU scaffold protein => 4 H+ + IscS sulfur acceptor protein + IscU with bound [2Fe-2S] cluster  (cytosol)
   Genes: iscU [b2529] and iscS [b2530]

83. ISC [2Fe-2S] Synthesis II (I2FE2SS2)
   FADH2 + 2 Fe2+ + 2 IscS with bound sulfur + IscU with bound [2Fe-2S] cluster => FAD + 6 H+ + 2 IscS sulfur acceptor protein + IscU with two bound [2Fe-2S] clusters  (cytosol)
   Genes: iscS [b2530] and iscU [b2529]

84. ISC [4Fe-4S] Reduction (I4FE4SR)
   FADH2 + 2 H+ + IscU with two bound [2Fe-2S] clusters => FAD + IscU with bound [4Fe-4S] cluster  (cytosol)
   Genes: iscU [b2529]

85. ISC [4Fe-4S] Transfer (I4FE4ST)
   4 H+ + IscU with bound [4Fe-4S] cluster => [4Fe-4S] iron-sulfur cluster + IscU scaffold protein  (cytosol)
   Genes: iscU [b2529] and iscA [b2528]

86. Iron-sulfur cluster damage (peroxide, spontaneous) (FESD1s)
   2 [4Fe-4S] iron-sulfur cluster + Hydrogen peroxide + 2 H+ => 2 [3Fe-4S] damaged iron-sulfur cluster + 2 Fe3+ + 2 H2O  (cytosol)
   Genes: none (spontaneous)

87. Iron-sulfur cluster repair (FESR)
   [3Fe-4S] damaged iron-sulfur cluster + Fe2+ => [4Fe-4S] iron-sulfur cluster  (cytosol)
   Genes: ytfE [b4209]

88. Iron-sulfur cluster damage (nitrous oxide, spontaneous) (FESD2s)
   2 [4Fe-4S] iron-sulfur cluster + 2 H+ + 2 Nitric oxide => 2 [3Fe-4S] damaged iron-sulfur cluster + 2 Fe3+ + H2O + Nitrous oxide  (cytosol)
   Genes: none (spontaneous)

89. Fe(III) reduction (FE3Ri)
   FADH2 + 2 Fe3+ => FAD + 2 Fe2+ + 2 H+  (cytosol)
   Genes: fre [b3844]

90. ISC [2Fe-2S] Synthesis (I2FE2SS)
   FADH2 + 2 Fe2+ + 2 IscS with bound sulfur + IscU scaffold protein => FAD + 6 H+ + 2 IscS sulfur acceptor protein + IscU with bound [2Fe-2S] cluster  (cytosol)
   Genes: iscS [b2530] and iscU [b2529]

91. ISC [2Fe-2S] Transfer (I2FE2ST)
   4 H+ + IscU with bound [2Fe-2S] cluster => [2Fe-2S] iron-sulfur cluster + IscU scaffold protein  (cytosol)
   Genes: iscU [b2529] and iscA [b2528]

92. SUF [2Fe-2S] Synthesis (S2FE2SS)
   ATP + FADH2 + 2 Fe2+ + H2O + SufBCD scaffold complex + 2 SufSE with bound sulfur => ADP + FAD + 7 H+ + Phosphate + SufBCD with bound [2Fe-2S] cluster + 2 SufSE sulfur acceptor complex  (cytosol)
   Genes: sufS [b1680] and sufB [b1683] and sufD [b1681] and sufC [b1682] and sufE [b1679]

93. SUF [2Fe-2S] Synthesis II (S2FE2SS2)
   ATP + FADH2 + 2 Fe2+ + H2O + SufBCD with bound [2Fe-2S] cluster + 2 SufSE with bound sulfur => ADP + FAD + 7 H+ + Phosphate + SufBCD with two bound [2Fe-2S] clusters + 2 SufSE sulfur acceptor complex  (cytosol)
   Genes: sufS [b1680] and sufB [b1683] and sufD [b1681] and sufC [b1682] and sufE [b1679]

94. SUF [4Fe-4S] Reduction (S4FE4SR)
   FADH2 + 2 H+ + SufBCD with two bound [2Fe-2S] clusters => FAD + SufBCD with bound [4Fe-4S] cluster  (cytosol)
   Genes: sufC [b1682] and sufD [b1681] and sufB [b1683]

95. SUF [4Fe-4S] Transfer (S4FE4ST)
   4 H+ + SufBCD with bound [4Fe-4S] cluster => [4Fe-4S] iron-sulfur cluster + SufBCD scaffold complex  (cytosol)
   Genes: sufC [b1682] and sufD [b1681] and sufA [b1684] and sufB [b1683]

96. Lipoate synthase (LIPOS)
   [4Fe-4S] iron-sulfur cluster + 2 S-Adenosyl-L-methionine + H+ + NAD+ + Octanoate (protein bound) => [2Fe-2S] iron-sulfur cluster + 2 5'-Deoxyadenosine + 2 Fe2+ + Lipoate (protein bound) + 2 L-Methionine + NADH  (cytosol)
   Genes: lipA [b0628]

97. SUF [2Fe-2S] regeneration (S2FE2SR)
   [2Fe-1S] desulfurated iron-sulfur cluster + ATP + H2O + SufBCD scaffold complex + SufSE with bound sulfur => ADP + 5 H+ + Phosphate + SufBCD with bound [2Fe-2S] cluster + SufSE sulfur acceptor complex  (cytosol)
   Genes: sufS [b1680] and sufE [b1679] and sufC [b1682] and sufD [b1681] and sufB [b1683]

98. SUF [2Fe-2S] Transfer (S2FE2ST)
   4 H+ + SufBCD with bound [2Fe-2S] cluster => [2Fe-2S] iron-sulfur cluster + SufBCD scaffold complex  (cytosol)
   Genes: sufC [b1682] and sufD [b1681] and sufA [b1684] and sufB [b1683]

99. SUF Cysteine desulfuration (SCYSDS)
   L-Cysteine + SufSE sulfur acceptor complex => L-Alanine + SufSE with bound sulfur  (cytosol)
   Genes: sufS [b1680] and sufE [b1679]

100. MoaD sulfuration (nadh, assumed) (MOADSUx)
   IscS with bound sulfur + MoaD Protein with bound AMP + NADH => AMP + IscS sulfur acceptor protein + MoaD Protein with thiocarboxylate + NAD+  (cytosol)
   Genes: moaD [b0784] and iscS [b2530]

101. Molybdopterin synthase (MPTS)
   Cyclic pyranopterin monophosphate + Copper + 2 MoaD Protein with thiocarboxylate => 5 H+ + 2 MoaD Protein with carboxylate + Molybdopterin  (cytosol)
   Genes: moaE [b0785] and moaD [b0784]

102. Molybdopterin synthase sulfurylase (MPTSS)
   ATP + H+ + MoaD Protein with carboxylate => MoaD Protein with bound AMP + Diphosphate  (cytosol)
   Genes: moeB [b0826]

103. Molybdopterin adenylyltransferase (MPTAT), EC 2.7.7.75
   ATP + H+ + Molybdopterin => Adenylated molybdopterin + Diphosphate  (cytosol)
   Genes: mog [b0009]

104. Bis-molybdenum cofactor synthase (BMOCOS)
   Molybdenum cofactor + Adenylated molybdopterin => AMP + Bis-molybdenum cofactor + Copper  (cytosol)
   Genes: moeA [b0827]

105. Bis-molybdopterin guanine dinucleotide synthase (single GDP) (BMOGDS1)
   Bis-molybdenum cofactor + GTP + H+ => Bis-molybdopterin mono-guanine dinucleotide + Diphosphate  (cytosol)
   Genes: mobA [b3857] or (mobA [b3857] and mobB [b3856])

106. Bis-molybdopterin guanine dinucleotide synthase (BMOGDS2)
   Bis-molybdopterin mono-guanine dinucleotide + GTP + H+ => Bis-molybdopterin guanine dinucleotide + Diphosphate  (cytosol)
   Genes: (mobA [b3857] and mobB [b3856]) or mobA [b3857]